One subsystem of Psimiae_withATPM (gestrellaa/p_simiae_modeling), a genome-scale metabolic model of an organism or community that the file does not name: 50 reactions and 39 genes.
The model file names no subsystems; reactions are grouped by the subsystem or pathway that their identifiers have in BiGG, VMH, KEGG or MetaCyc, so a group may be only a fragment of its pathway.

- ATP + CMP + H+ <=> ADP + CDP in the cytosol. ATP:CMP phosphotransferase (EC 2.7.4.14, 2.7.4.25), encoded by psimiae_utrecht_RASTtk.CDS.1622.
- H2O + CDP => Phosphate + CMP + 2 H+ in the cytosol. CDP phosphohydrolase (EC 3.6.1.5, 3.6.1.6), encoded by psimiae_utrecht_RASTtk.CDS.319.
- CDP + trdrd => H2O + dCDP + trdox in the cytosol. 2'-Deoxycytidine diphosphate:oxidized-thioredoxin 2'-oxidoreductase (EC 1.17.4.1), encoded by (psimiae_utrecht_RASTtk.CDS.4313 and psimiae_utrecht_RASTtk.CDS.2565) or psimiae_utrecht_RASTtk.CDS.4274.
- ATP + dCDP <=> ADP + dCTP in the cytosol. ATP:dCDP phosphotransferase (EC 2.7.4.6), encoded by psimiae_utrecht_RASTtk.CDS.4593.
- H2O + H+ + dCTP => NH3 + dUTP in the cytosol. dCTP aminohydrolase (EC 3.5.4.13), encoded by psimiae_utrecht_RASTtk.CDS.1273.
- ATP + dUDP <=> ADP + dUTP in the cytosol. ATP:dUDP phosphotransferase (EC 2.7.4.6), encoded by psimiae_utrecht_RASTtk.CDS.4593.
- H2O + dUTP => PPi + 2 H+ + dUMP in the cytosol. dUTP nucleotidohydrolase (EC 3.6.1.23, 3.6.1.19), encoded by psimiae_utrecht_RASTtk.CDS.5521.
- ATP + H+ + dUMP <=> ADP + dUDP in the cytosol. ATP:dUMP phosphotransferase (EC 2.7.4.4, 2.7.4.9), encoded by psimiae_utrecht_RASTtk.CDS.4248.
- H2O + dUMP => Phosphate + Deoxyuridine in the cytosol. 2'-Deoxyuridine 5'-monophosphate phosphohydrolase (EC 3.1.3.5), encoded by psimiae_utrecht_RASTtk.CDS.1684 or psimiae_utrecht_RASTtk.CDS.1268 or psimiae_utrecht_RASTtk.CDS.1268 or (psimiae_utrecht_RASTtk.CDS.1268 and psimiae_utrecht_RASTtk.CDS.5451).
- 5-10-Methylenetetrahydrofolate + dUMP => dTMP + Dihydrofolate in the cytosol. 5,10-Methylenetetrahydrofolate:dUMP C-methyltransferase (EC 2.1.1.45), encoded by psimiae_utrecht_RASTtk.CDS.5357.
- H2O + dTMP => Phosphate + Thymidine in the cytosol. Thymidylate 5'-phosphohydrolase (EC 3.1.3.5, 3.1.3.35), encoded by psimiae_utrecht_RASTtk.CDS.1684 or psimiae_utrecht_RASTtk.CDS.1268 or (psimiae_utrecht_RASTtk.CDS.1268 and psimiae_utrecht_RASTtk.CDS.5451).
- Phosphate + Thymidine <=> Thymine + deoxyribose-1-phosphate in the cytosol. thymidine:phosphate deoxy-alpha-D-ribosyltransferase (EC 2.4.2.4, 2.4.2.2), encoded by psimiae_utrecht_RASTtk.CDS.780.
- ATP + H+ + dTMP <=> ADP + dTDP in the cytosol. ATP:dTMP phosphotransferase (EC 2.7.4.13, 2.7.4.12, 2.7.4.9), encoded by psimiae_utrecht_RASTtk.CDS.4248.
- ATP + dTDP <=> ADP + TTP in the cytosol. ATP:dTDP phosphotransferase (EC 2.7.4.6), encoded by psimiae_utrecht_RASTtk.CDS.4593.
- dUTP + Uridine => dUDP + H+ + UMP in the cytosol. dUTP:uridine 5'-phosphotransferase (EC 2.7.1.48), no gene assigned.
- H2O + UMP => Phosphate + Uridine in the cytosol. Uridine 5'-monophosphate phosphohydrolase (EC 3.1.3.5), encoded by psimiae_utrecht_RASTtk.CDS.1684 or psimiae_utrecht_RASTtk.CDS.1268 or (psimiae_utrecht_RASTtk.CDS.1268 and psimiae_utrecht_RASTtk.CDS.5451).
- ATP + H+ + UMP <=> ADP + UDP in the cytosol. ATP:UMP phosphotransferase (EC 2.7.4.22, 2.7.4.4, 2.7.4.14), encoded by psimiae_utrecht_RASTtk.CDS.1241.
- ATP + H+ + dCMP <=> ADP + dCDP in the cytosol. ATP:dCMP phosphotransferase (EC 2.7.4.14, 2.7.4.25), encoded by psimiae_utrecht_RASTtk.CDS.1622.
- ATP + CDP <=> ADP + CTP in the cytosol. ATP:CDP phosphotransferase (EC 2.7.4.6), encoded by psimiae_utrecht_RASTtk.CDS.4593.
- CTP + trdrd => H2O + dCTP + trdox in the cytosol. 2'-Deoxyuridine 5'-triphosphate:oxydized-thioredoxin 2'-oxidoreductase (EC 1.17.4.2), encoded by psimiae_utrecht_RASTtk.CDS.3120.
- H2O + CTP + H+ => NH3 + UTP in the cytosol. CTP aminohydrolase (EC 3.5.4.13), encoded by psimiae_utrecht_RASTtk.CDS.1273.
- H2O + UTP => PPi + 2 H+ + UMP in the cytosol. Uridine triphosphate pyrophosphohydrolase (EC 3.6.1.19, 3.6.1.8), encoded by psimiae_utrecht_RASTtk.CDS.3995.
- H2O + ATP + L-Glutamine + UTP => ADP + Phosphate + L-Glutamate + CTP + 2 H+ in the cytosol. UTP:L-glutamine amido-ligase (ADP-forming) (EC 6.3.4.2), encoded by psimiae_utrecht_RASTtk.CDS.1258.
- H2O + CTP => PPi + CMP + 2 H+ in the cytosol. CTP diphosphohydrolase (diphosphate-forming) (EC 3.6.1.-, 3.6.1.8, 3.6.1.65), encoded by psimiae_utrecht_RASTtk.CDS.3995.
- UTP + trdrd => H2O + dUTP + trdox in the cytosol. 2'-Deoxyuridine 5'-triphosphate:oxydized-thioredoxin 2'-oxidoreductase (EC 1.17.4.2), encoded by psimiae_utrecht_RASTtk.CDS.3120.
- ATP + NH3 + UTP => ADP + Phosphate + CTP + 2 H+ in the cytosol. UTP:ammonia ligase(ADP-forming) (EC 6.3.4.2), encoded by psimiae_utrecht_RASTtk.CDS.1258.
- ATP + UDP <=> ADP + UTP in the cytosol. ATP:UDP phosphotransferase (EC 2.7.4.6), encoded by psimiae_utrecht_RASTtk.CDS.4593.
- ATP + 2'-Deoxy-5-hydroxymethylcytidine-5'-diphosphate => ADP + 2'-Deoxy-5-hydroxymethylcytidine-5'-triphosphate in the cytosol. ATP:2'-deoxy-5-hydroxymethylcytidine-5'-diphosphate phosphotransferase (EC 2.7.4.6), encoded by psimiae_utrecht_RASTtk.CDS.4593.
- H2O + dCMP => Phosphate + Deoxycytidine in the cytosol. 2'-Deoxycytidine 5'-monophosphate phosphohydrolase (EC 3.1.3.5, 3.1.3.-), encoded by psimiae_utrecht_RASTtk.CDS.1684 or psimiae_utrecht_RASTtk.CDS.1268 or (psimiae_utrecht_RASTtk.CDS.1268 and psimiae_utrecht_RASTtk.CDS.5451).
- PRPP + Orotate => PPi + H+ + Orotidylic acid in the cytosol. Orotidine-5'-phosphate:diphosphate phospho-alpha-D-ribosyl-transferase (EC 2.4.2.10), encoded by psimiae_utrecht_RASTtk.CDS.5525.
- H+ + Orotidylic acid => CO2 + UMP in the cytosol. orotidine-5'-phosphate carboxy-lyase (UMP-forming) (EC 4.1.1.23), encoded by psimiae_utrecht_RASTtk.CDS.1809.
- H2O + S-Dihydroorotate <=> H+ + N-Carbamoyl-L-aspartate in the cytosol. (S)-Dihydroorotate amidohydrolase (EC 3.5.2.3), encoded by psimiae_utrecht_RASTtk.CDS.5303 and psimiae_utrecht_RASTtk.CDS.5633 and psimiae_utrecht_RASTtk.CDS.1126.
- NAD + Hydrouracil <=> NADH + H+ + Uracil in the cytosol. 5,6-Dihydrouracil:NAD+ oxidoreductase (EC 1.3.1.1), encoded by psimiae_utrecht_RASTtk.CDS.3442 or psimiae_utrecht_RASTtk.CDS.3441.
- Uracil + PRPP => PPi + H+ + UMP in the cytosol. UMP:diphosphate phospho-alpha-D-ribosyltransferase (EC 2.4.2.9), encoded by psimiae_utrecht_RASTtk.CDS.5301 and psimiae_utrecht_RASTtk.CDS.880.
- H2O + CMP => Phosphate + Cytidine in the cytosol. Cytidine-5'-monophosphate phosphohydrolase (EC 3.1.3.5, 3.1.3.91), encoded by psimiae_utrecht_RASTtk.CDS.1684 or psimiae_utrecht_RASTtk.CDS.1268 or (psimiae_utrecht_RASTtk.CDS.1268 and psimiae_utrecht_RASTtk.CDS.5451).
- dATP + Cytidine => dADP + H+ + CMP in the cytosol. dATP:cytidine 5'-phosphotransferase (EC 2.7.1.48), no gene assigned.
- H2O + H+ + 5-Methylcytosine => NH3 + Thymine in the cytosol. 5-Methylcytosine aminohydrolase (EC 3.5.4.1), encoded by psimiae_utrecht_RASTtk.CDS.1946.
- H2O + UppppU => UTP + H+ + UMP in the cytosol. P1,P4-bis(5'-uridyl)-tetraphosphate uridylohydrolase (EC 3.6.1.17), encoded by psimiae_utrecht_RASTtk.CDS.5095.
- H2O + UDP => Phosphate + 2 H+ + UMP in the cytosol. UDP phosphohydrolase (EC 3.6.1.5, 3.6.1.6), encoded by psimiae_utrecht_RASTtk.CDS.319.
- H2O + 2 ATP + L-Glutamine + H2CO3 => 2 ADP + Phosphate + L-Glutamate + 2 H+ + Carbamoylphosphate in the cytosol. hydrogen-carbonate:L-glutamine amido-ligase (ADP-forming, carbamate-phosphorylating) (EC 6.3.5.5), encoded by psimiae_utrecht_RASTtk.CDS.4761 and psimiae_utrecht_RASTtk.CDS.4762.
- L-Aspartate + Carbamoylphosphate => Phosphate + H+ + N-Carbamoyl-L-aspartate in the cytosol. Carbamoyl-phosphate:L-aspartate carbamoyltransferase (EC 2.1.3.2), encoded by psimiae_utrecht_RASTtk.CDS.5302.
- H2O + Hydrouracil => H+ + 3-Ureidopropanoate in the cytosol. 5,6-Dihydrouracil amidohydrolase (EC 3.5.2.2), encoded by psimiae_utrecht_RASTtk.CDS.3439.
- H2O + 2 H+ + 3-Ureidopropanoate => CO2 + NH3 + beta-Alanine in the cytosol. N-Carbamoyl-beta-alanine amidohydrolase (EC 3.5.1.6), encoded by psimiae_utrecht_RASTtk.CDS.3437 and psimiae_utrecht_RASTtk.CDS.3512.
- H2O + CMP <=> ribose-5-phosphate + Cytosine in the cytosol. Cytidine-5'-monophosphate phosphoribohydrolase (EC 3.2.2.10), encoded by psimiae_utrecht_RASTtk.CDS.1592.
- H2O + H+ + Cytosine => NH3 + Uracil in the cytosol. Cytosine aminohydrolase (EC 3.5.4.1), encoded by psimiae_utrecht_RASTtk.CDS.1946.
- H2O + Dihydrothymine => H+ + 3-Ureidoisobutyrate in the cytosol. 5,6-Dihydrothymine amidohydrolase (EC 3.5.2.2), encoded by psimiae_utrecht_RASTtk.CDS.3439.
- H2O + 2 H+ + 3-Ureidoisobutyrate => CO2 + NH3 + 3-Aminoisobutanoate in the cytosol. 3-Ureidoisobutyrate amidohydrolase (EC 3.5.1.6), encoded by psimiae_utrecht_RASTtk.CDS.3437 and psimiae_utrecht_RASTtk.CDS.3512.
- UDP + trdrd => H2O + dUDP + trdox in the cytosol. 2'-Deoxyuridine 5'-diphosphate:oxidized-thioredoxin 2'-oxidoreductase (EC 1.17.4.1), encoded by (psimiae_utrecht_RASTtk.CDS.4313 and psimiae_utrecht_RASTtk.CDS.2565) or psimiae_utrecht_RASTtk.CDS.4274.
- NADP + trdrd => NADPH + H+ + trdox in the cytosol. NADPH:oxidized-thioredoxin oxidoreductase (EC 1.6.4.5, 1.8.1.9), encoded by psimiae_utrecht_RASTtk.CDS.4657 and psimiae_utrecht_RASTtk.CDS.1492 and psimiae_utrecht_RASTtk.CDS.3165.
- UDP-glucose + H2O => UMP + Glucose-1-phosphate + 2 H+ in the cytosol. UDP-glucose glucophosphohydrolase (EC 3.6.1.8, 3.6.1.45, 3.6.1.9), no gene assigned.

Genes: psimiae_utrecht_RASTtk.CDS.1622, psimiae_utrecht_RASTtk.CDS.4593, psimiae_utrecht_RASTtk.CDS.3437, psimiae_utrecht_RASTtk.CDS.3512, psimiae_utrecht_RASTtk.CDS.1684, psimiae_utrecht_RASTtk.CDS.1268, psimiae_utrecht_RASTtk.CDS.5451, psimiae_utrecht_RASTtk.CDS.3120, psimiae_utrecht_RASTtk.CDS.1809, psimiae_utrecht_RASTtk.CDS.1946, psimiae_utrecht_RASTtk.CDS.5525, psimiae_utrecht_RASTtk.CDS.5303, psimiae_utrecht_RASTtk.CDS.5633, psimiae_utrecht_RASTtk.CDS.1126, psimiae_utrecht_RASTtk.CDS.3995, psimiae_utrecht_RASTtk.CDS.780, psimiae_utrecht_RASTtk.CDS.3442, psimiae_utrecht_RASTtk.CDS.3441, psimiae_utrecht_RASTtk.CDS.319, psimiae_utrecht_RASTtk.CDS.5301, psimiae_utrecht_RASTtk.CDS.880, psimiae_utrecht_RASTtk.CDS.1258, psimiae_utrecht_RASTtk.CDS.5302, psimiae_utrecht_RASTtk.CDS.5095, psimiae_utrecht_RASTtk.CDS.1273, psimiae_utrecht_RASTtk.CDS.4761, psimiae_utrecht_RASTtk.CDS.4762, psimiae_utrecht_RASTtk.CDS.4248, psimiae_utrecht_RASTtk.CDS.3439, psimiae_utrecht_RASTtk.CDS.1592, psimiae_utrecht_RASTtk.CDS.4313, psimiae_utrecht_RASTtk.CDS.2565, psimiae_utrecht_RASTtk.CDS.4274, psimiae_utrecht_RASTtk.CDS.1241, psimiae_utrecht_RASTtk.CDS.5521, psimiae_utrecht_RASTtk.CDS.4657, psimiae_utrecht_RASTtk.CDS.1492, psimiae_utrecht_RASTtk.CDS.3165, psimiae_utrecht_RASTtk.CDS.5357

Subsystem: Pyrimidine metabolism